AGORA2 Escherichia coli O104 H4 str Ec12 0465: Terpenoid backbone biosynthesis
Organism: Escherichia coli O104 H4 str Ec12 0465
20 reactions and 16 genes.

reaction | equation | compartment | EC | gene rule | PMID
DXPS: 1-deoxy-D-xylulose 5-phosphate synthase | Glyceraldehyde 3-phosphate + H+ + Pyruvate => CO2 + 1-deoxy-D-xylulose 5-phosphate | cytosol | 4.1.3.37 | 1240778.3.771.peg | -
DXPRIr: 1-deoxy-D-xylulose reductoisomerase, reversible | 1-deoxy-D-xylulose 5-phosphate + H+ + NADPH <=> 2-C-methyl-D-erythritol 4-phosphate + NADP+ | cytosol | 1.1.1.267 | AK820_RS02560 or WP_000811923.1 | -
MEPCT: 2-C-methyl-D-erythritol 4-phosphate cytidylyltransferase | 2-C-methyl-D-erythritol 4-phosphate + CTP + H+ => 4-(cytidine 5-diphospho)-2-C-methyl-D-erythritol + Diphosphate | cytosol | 2.7.7.60 | AK820_RS17820 or WP_000246138.1 | -
CDPMEK: 4-(cytidine 5-diphospho)-2-C-methyl-D-erythritol kinase | 4-(cytidine 5-diphospho)-2-C-methyl-D-erythritol + ATP => 2-phospho-4-(cytidine 5-diphospho)-2-C-methyl-D-erythritol + ADP + H+ | cytosol | 2.7.1.148 | AK820_RS08850 | -
MECDPS: 2-C-methyl-D-erythritol 2,4-cyclodiphosphate synthase | 2-phospho-4-(cytidine 5-diphospho)-2-C-methyl-D-erythritol => 2-C-methyl-D-erythritol 2,4-cyclodiphosphate + CMP | cytosol | 4.6.1.12 | AK820_RS17815 or WP_001219242.1 | -
MECDPDH2: 2C-methyl-D-erythritol 2,4 cyclodiphosphate dehydratase | 2-C-methyl-D-erythritol 2,4-cyclodiphosphate + NADH => 1-hydroxy-2-methyl-2-(E)-butenyl 4-diphosphate + H2O + NAD+ | cytosol | 1.17.7.1 | AK820_RS16700 | -
DMPPS: 1-hydroxy-2-methyl-2-(E)-butenyl 4-diphosphate reductase (dmpp) | 1-hydroxy-2-methyl-2-(E)-butenyl 4-diphosphate + H+ + NADH => Dimethylallyl diphosphate + H2O + NAD+ | cytosol | 1.17.1.2 | AK820_RS01835 or WP_001166395.1 | -
DMADPMAT: Dimethylallyl-diphosphate:aspulvinone-E dimethylallyltransferase | Aspulvinone E + 2 Dimethylallyl diphosphate <=> Aspulvinone H + 2 Diphosphate | cytosol | - | AK820_RS25605 | -
DMPPS2r: 4-hydroxy-3-methylbut-2-enyl diphosphate reductase (NADP), reversible | 1-hydroxy-2-methyl-2-(E)-butenyl 4-diphosphate + H+ + NADPH <=> Dimethylallyl diphosphate + H2O + NADP+ | cytosol | 1.17.1.2 | WP_001166395.1 or AK820_RS01835 | -
LCNGDMAT: dimethylallyl-diphosphate:leachianone-G 2-dimethylallyltransferase | Dimethylallyl diphosphate + Leachianone G <=> Diphosphate + Sophoraflavanone G | cytosol | - | AK820_RS00365 | -
NGNDMAT: dimethylallyl-diphosphate:naringenin 8-dimethylallyltransferase | Dimethylallyl diphosphate + Naringenin <=> Flavaprenin + Diphosphate | cytosol | - | AK820_RS24980 | -
IPDPS: 1-hydroxy-2-methyl-2-(E)-butenyl 4-diphosphate reductase (ipdp) | 1-hydroxy-2-methyl-2-(E)-butenyl 4-diphosphate + H+ + NADH => H2O + Isopentenyl diphosphate + NAD+ | cytosol | 1.17.1.2 | AK820_RS01835 or WP_001166395.1 | -
GGTT: geranylgeranyltranstransferase | 2-trans,6-trans,10-trans-geranylgeranyl diphosphate(3-) + Isopentenyl diphosphate => all-trans-Pentaprenyl diphosphate + Diphosphate | cytosol | 2.5.1.81 | AK820_RS20640 | -
PPTT: trans-pentaprenyltranstransferase | Isopentenyl diphosphate + all-trans-Pentaprenyl diphosphate => all-trans-Hexaprenyl diphosphate + Diphosphate | cytosol | 2.5.1.90 | AK820_RS20640 | -
HEXTT: trans-hexaprenyltranstransferase | all-trans-Hexaprenyl diphosphate + Isopentenyl diphosphate => all-trans-Heptaprenyl diphosphate + Diphosphate | cytosol | 2.5.1.30 | AK820_RS20640 | -
HETT: all-trans-Heptaprenyltransferase | all-trans-Heptaprenyl diphosphate + Isopentenyl diphosphate => all-trans-Octaprenyl diphosphate + Diphosphate | cytosol | 2.5.1.90 | AK820_RS20640 | -
PREN: prenyl transferase | Farnesyl diphosphate + 4 Isopentenyl diphosphate => all-trans-Heptaprenyl diphosphate + 4 Diphosphate | cytosol | 2.5.1.30 | - | -
IPDPS2: isopentenyl-diphosphateNAD(P)+ oxidoreductase | 1-hydroxy-2-methyl-2-(E)-butenyl 4-diphosphate + H+ + NADPH => H2O + Isopentenyl diphosphate + NADP+ | cytosol | 1.17.1.2 | WP_001166395.1 or AK820_RS01835 | -
PCYSOR: S-prenyl-L-cysteine:oxygen oxidoreductase | H2O + O2 + Prenyl-L-cysteine => L-cysteine + Hydrogen peroxide + Prenal | cytosol | - | WP_001295196.1 | -
SDPNPT: solanesyl-diphosphate:4-hydroxybenzoate nonaprenyltransferase | 4-hydroxybenzoate + all-trans-Nonaprenyl diphosphate; solanesyl diphosphate <=> Nonaprenyl-4-hydroxybenzoate + Diphosphate | cytosol | - | AK820_RS25605 | -